Reactions with no subsystem in Ammonifex degensii KC4 (part 1 of 2)
Subsystem of KBase model GCF_000024605.1, a genome-scale metabolic model of Ammonifex degensii KC4. It holds 208 reactions and 142 genes.

1. palmitoyl-lipoteichoic acid synthesis (n=24), linked, glucose substituted (rxn10298_c0), EC 2.4.1.52
   24 UDP-glucose + Palmitoyllipoteichoic acid (n=24), linked, unsubstituted <=> 24 UDP + Palmitoyllipoteichoic acid (n=24), linked, glucose substituted  (cytosol)
   Genes: ADEG_RS00490

2. FACOAL160(ISO) (rxn05250_c0), EC 6.2.1.3
   ATP + CoA + fa6 => PPi + AMP + fa6coa  (cytosol)
   Genes: ADEG_RS08055

3. isohexadecanoyl-1-acylglycerol-3-phosphate O-acyltransferase (rxn10219_c0), EC 2.3.1.51
   fa6coa + 1-isohexadecanoyl-sn-glycerol 3-phosphate => CoA + H+ + 1,2-diisohexadecanoyl-sn-glycerol 3-phosphate  (cytosol)
   Genes: ADEG_RS05795

4. isohexadecanoyl-phosphatidate cytidylyltransferase (rxn10225_c0), EC 2.7.7.41
   CTP + 1,2-diisohexadecanoyl-sn-glycerol 3-phosphate <=> PPi + H+ + CDP-1,2-diisohexadecanoylglycerol  (cytosol)
   Genes: ADEG_RS02960

5. isohexadecanoyl-glycerol-3-phosphate O-acyltransferase (rxn10210_c0), EC 2.3.1.15
   Glycerol-3-phosphate + fa6coa => CoA + 1-isohexadecanoyl-sn-glycerol 3-phosphate  (cytosol)
   Genes: ADEG_RS06180 and ADEG_RS04840

6. 14-methyl-pentadecanoyl-ACP:[acyl-carrier-protein] transferase (rxn05456_c0), EC 2.3.1.0
   CoA + 2 H+ + 14-methyl-pentadecanoyl-ACP <=> fa6coa + ACP  (cytosol)
   Genes: ADEG_RS04850

7. [Acyl-carrier-protein] acetyltransferase (rxn05457_c0)
   CoA + Myristoyl-ACP <=> Myristoyl-CoA + ACP  (cytosol)
   Genes: ADEG_RS04850

8. myristoyl-glycerol-3-phosphate O-acyltransferase (rxn10203_c0), EC 2.3.1.15
   Glycerol-3-phosphate + Myristoyl-CoA => CoA + 1-tetradecanoyl-sn-glycerol 3-phosphate  (cytosol)
   Genes: ADEG_RS06180 and ADEG_RS04840

9. myristoyl-1-acylglycerol-3-phosphate O-acyltransferase (rxn10212_c0), EC 2.3.1.51
   H+ + Myristoyl-CoA + 1-tetradecanoyl-sn-glycerol 3-phosphate => CoA + 1,2-ditetradecanoyl-sn-glycerol 3-phosphate  (cytosol)
   Genes: ADEG_RS05795

10. stearyl-ACP:[acyl-carrier-protein] transferase (rxn05459_c0), EC 2.3.1.3
   CoA + H+ + Octodecanoyl-ACP <=> strcoa + ACP  (cytosol)
   Genes: ADEG_RS04850

11. stearoyl-1-acylglycerol-3-phosphate O-acyltransferase (rxn10213_c0), EC 2.3.1.51
   H+ + strcoa + 1-octadecanoyl-sn-glycerol 3-phosphate => CoA + 1,2-dioctadecanoyl-sn-glycerol 3-phosphate  (cytosol)
   Genes: ADEG_RS05795

12. 13-methyl-tetra-decanoyl-ACP:[acyl-carrier-protein] transferase (rxn05453_c0), EC 2.3.1.0
   CoA + 2 H+ + 13-methyl-tetra-decanoyl-ACP <=> fa3coa + ACP  (cytosol)
   Genes: ADEG_RS04850

13. isopentadecanoyl-glycerol-3-phosphate O-acyltransferase (rxn10208_c0), EC 2.3.1.15
   Glycerol-3-phosphate + fa3coa => CoA + 1-isopentadecanoyl-sn-glycerol 3-phosphate  (cytosol)
   Genes: ADEG_RS06180 and ADEG_RS04840

14. isopentadecanoyl-1-acylglycerol-3-phosphate O-acyltransferase (rxn10217_c0), EC 2.3.1.51
   fa3coa + 1-isopentadecanoyl-sn-glycerol 3-phosphate => CoA + H+ + 1,2-diisopentadecanoyl-sn-glycerol 3-phosphate  (cytosol)
   Genes: ADEG_RS05795

15. isopentadecanoyl-phosphatidate cytidylyltransferase (rxn10223_c0), EC 2.7.7.41
   CTP + 1,2-diisopentadecanoyl-sn-glycerol 3-phosphate <=> PPi + H+ + CDP-1,2-diisopentadecanoylglycerol  (cytosol)
   Genes: ADEG_RS02960

16. 2-methylbutanoyl-CoA:[acyl-carrier-protein] transferase (rxn05358_c0), EC 2.3.1.0
   2-Methylbutyryl-CoA + ACP <=> CoA + H+ + 2-methylbutyryl-ACP  (cytosol)
   Genes: ADEG_RS04850

17. 4-methyl-3-oxo-hexanoyl-ACP:malonyl-[acyl-carrier-protein] C-acyltransferase (decarboxylating) (rxn05359_c0), EC 2.3.1.0
   Malonyl-acyl-carrierprotein- + 2-methylbutyryl-ACP => CO2 + ACP + 4-methyl-3-oxo-hexanoyl-ACP  (cytosol)
   Genes: ADEG_RS04845 and ADEG_RS04865

18. 2-methylpropionyl-CoA:[acyl-carrier-protein] transferase (rxn05408_c0), EC 2.3.1.0
   Isobutyryl-CoA + ACP <=> CoA + H+ + isobutyryl-ACP  (cytosol)
   Genes: ADEG_RS04850

19. 2-methylpropionyl-ACP:malonyl-[acyl-carrier-protein] C-acyltransferase (decarboxylating) (rxn05409_c0), EC 2.3.1.0
   Malonyl-acyl-carrierprotein- + isobutyryl-ACP => CO2 + ACP + 4-methyl-3-oxo-pentanoyl-ACP  (cytosol)
   Genes: ADEG_RS04845 and ADEG_RS04865

20. 14-methyl-hexa-decanoyl-ACP:[acyl-carrier-protein] transferase (rxn05452_c0), EC 2.3.1.0
   CoA + 2 H+ + 14-methyl-hexa-decanoyl-ACP <=> fa12coa + ACP  (cytosol)
   Genes: ADEG_RS04850

21. anteisoheptadecanoyl-1-acylglycerol-3-phosphate O-acyltransferase (rxn10215_c0), EC 2.3.1.51
   fa12coa + 1-anteisoheptadecanoyl-sn-glycerol 3-phosphate => CoA + H+ + 1,2-dianteisoheptadecanoyl-sn-glycerol 3-phosphate  (cytosol)
   Genes: ADEG_RS05795

22. anteisoheptadecanoyl-phosphatidate cytidylyltransferase (rxn10221_c0), EC 2.7.7.41
   CTP + 1,2-dianteisoheptadecanoyl-sn-glycerol 3-phosphate <=> PPi + H+ + CDP-1,2-dianteisoheptadecanoylglycerol  (cytosol)
   Genes: ADEG_RS02960

23. anteisoheptadecanoyl-CDPdiacylglycerol:sn-glycerol-3-phosphate 3-phosphatidyltransferase (rxn10260_c0), EC 2.7.8.5
   Glycerol-3-phosphate + CDP-1,2-dianteisoheptadecanoylglycerol => CMP + Dianteisoheptadecanoylphosphatidylglycerophosphate  (cytosol)

24. anteisoheptadecanoyl-Phosphatidylglycerophosphate phosphohydrolase (rxn10266_c0), EC 3.1.3.27
   H2O + Dianteisoheptadecanoylphosphatidylglycerophosphate => Phosphate + H+ + Dianteisoheptadecanoylphosphatidylglycerol  (cytosol)

25. anteisoheptadecanoyl-cardiolipin synthase (rxn10338_c0)
   2 Dianteisoheptadecanoylphosphatidylglycerol => Glycerol + Anteisoheptadecanoylcardiolipin (B. subtilis)  (cytosol)

26. GramPositiveBiomass auto biomass (bio1_biomass)
   41.2914 ATP + 0.00793966 NAD + 0.00793966 NADP + 0.00793966 CoA + 0.00793966 FAD + 0.00793966 Pyridoxal phosphate + 0.00793966 S-Adenosyl-L-methionine + 0.261005 L-Glutamate + 0.00793966 Heme + 0.00793966 Mn2+ + 0.409331 Glycine + 0.00793966 Zn2+ + 0.267561 L-Alanine + 0.0424026 GTP + 0.323695 L-Lysine + 0.148326 L-Aspartate + 0.00793966 GSH + 0.00793966 Sulfate + 0.193398 L-Arginine + 0.0261242 CTP + 0.261005 L-Glutamine + 0.216753 L-Serine + 0.00793966 TPP + 0.00793966 Cu2+ + 0.113498 L-Methionine + 0.0282247 UTP + 0.00793966 Ca2+ + 0.0544956 L-Tryptophan + 0.176189 L-Phenylalanine + 41.257 H+ + 0.11104 L-Tyrosine + 0.056954 L-Cysteine + 0.00793966 Tetrahydrofolate + 0.00793966 Cl- + 0.34746 L-Leucine + 0.0108827 dATP + 0.00793966 Putrescine + 0.0819482 L-Histidine + 0.161028 L-Proline + 0.148326 L-Asparagine + 0.00793966 Co2+ + 0.307716 L-Valine + 0.186842 L-Threonine + 0.00793966 Calomide + 0.00793966 10-Formyltetrahydrofolate + 0.00793966 K+ + 0.00793966 Riboflavin + 0.0159881 dGTP + 0.00793966 Mg + 0.00793966 Spermidine + 0.270429 L-Isoleucine + 0.00793966 5-Methyltetrahydrofolate + 0.0159881 dCTP + 0.0108827 TTP + 0.00793966 Siroheme + 0.00180606 Bactoprenyl diphosphate + 0.00793966 Fe2+ + 0.00793966 fe3 + 0.00180606 tcam + 0.00793966 ACP + 0.00793966 2-Demethylmenaquinone 8 + 0.00793966 Menaquinone 8 + 0.00858713 phosphatidylethanolamine dioctadecanoyl + 0.00858713 Phosphatidylglycerol dioctadecanoyl + 0.00793966 Ubiquinone-8 + 0.00180606 Peptidoglycan polymer (n subunits) + 0.00180606 glycerol teichoic acid (n=45), linked, unsubstituted + 0.00180606 glycerol teichoic acid (n=45), linked, D-ala substituted + 0.00180606 glycerol teichoic acid (n=45), linked, glucose substituted + 0.00858713 Diisoheptadecanoylphosphatidylethanolamine + 0.00858713 Dianteisoheptadecanoylphosphatidylethanolamine + 0.00858713 Diisoheptadecanoylphosphatidylglycerol + 0.00858713 Dianteisoheptadecanoylphosphatidylglycerol + 0.00180606 Stearoyllipoteichoic acid (n=24), linked, unsubstituted + 0.00180606 Isoheptadecanoyllipoteichoic acid (n=24), linked, unsubstituted + 0.00180606 Anteisoheptadecanoyllipoteichoic acid (n=24), linked, unsubstituted + 0.00180606 Stearoyllipoteichoic acid (n=24), linked, glucose substituted + 0.00180606 Isoheptadecanoyllipoteichoic acid (n=24), linked, glucose substituted + 0.00180606 Anteisoheptadecanoyllipoteichoic acid (n=24), linked, glucose substituted + 0.00180606 Stearoyllipoteichoic acid (n=24), linked, N-acetyl-D-glucosamine + 0.00180606 Isoheptadecanoyllipoteichoic acid (n=24), linked, N-acetyl-D-glucosamine + 0.00180606 Anteisoheptadecanoyllipoteichoic acid (n=24), linked, N-acetyl-D-glucosamine + 0.00180606 Stearoyllipoteichoic acid (n=24), linked, D-alanine substituted + 0.00180606 Isoheptadecanoyllipoteichoic acid (n=24), linked, D-alanine substituted + 0.00180606 Anteisoheptadecanoyllipoteichoic acid (n=24), linked, D-alanine substituted + 0.00858713 Stearoylcardiolipin (B. subtilis) + 0.00858713 Isoheptadecanoylcardiolipin (B. subtilis) + 0.00858713 Anteisoheptadecanoylcardiolipin (B. subtilis) + Protein biosynthesis + DNA replication + RNA transcription => 45.354 H2O + 41.257 ADP + 41.2491 Phosphate + 0.184888 PPi + 0.00793966 Dimethylbenzimidazole + 0.00793966 Cobinamide + Biomass + 0.00793966 apo-ACP + 0.00722423 Peptidoglycan polymer (n-1 subunits)  (cytosol)

27. Teichoic acid (glucose substituted) export (rxn10195_c0), EC 3.6.3.40
   Prenol-45n teichoic acid-glucose substituted + Peptidoglycan polymer (n-1 subunits) <=> H+ + Undecaprenylphosphate + glycerol teichoic acid (n=45), linked, glucose substituted  (cytosol)
   Genes: ADEG_RS02575

28. Teichoic acid (unsubstituted) export (rxn10194_c0), EC 3.6.3.40
   Prenol-45n teichoic acid + Peptidoglycan polymer (n-1 subunits) <=> H+ + Undecaprenylphosphate + glycerol teichoic acid (n=45), linked, unsubstituted  (cytosol)
   Genes: ADEG_RS02575

29. Teichoic acid (D-alanine substituted) export (rxn10196_c0), EC 3.6.3.40
   Prenol-45n teichoic acid-alanine substituted + Peptidoglycan polymer (n-1 subunits) <=> H+ + Undecaprenylphosphate + glycerol teichoic acid (n=45), linked, D-ala substituted  (cytosol)
   Genes: ADEG_RS02575

30. Peptidoglycan subunit synthesis (rxn10199_c0)
   Undecaprenyl-diphospho-N-acetylmuramoyl--N-acetylglucosamine-L-ala-D-glu-meso-2-6-diaminopimeloyl-D-ala-D-ala + Peptidoglycan polymer (n-1 subunits) <=> Bactoprenyl diphosphate + Peptidoglycan polymer (n subunits)  (cytosol)
   Genes: ADEG_RS08565 and ADEG_RS01980

31. anteisoheptadecanoyl-CDPdiacylglycerol-serine O-phosphatidyltransferase (rxn10227_c0), EC 2.7.8.8
   L-Serine + CDP-1,2-dianteisoheptadecanoylglycerol => CMP + 2 H+ + Dianteisoheptadecanoylphosphatidylserine  (cytosol)

32. anteisoheptadecanoyl-phosphatidylserine decarboxylase (rxn10233_c0), EC 4.1.1.65
   2 H+ + Dianteisoheptadecanoylphosphatidylserine => CO2 + Dianteisoheptadecanoylphosphatidylethanolamine  (cytosol)

33. anteisoheptadecanoyl-phosphatidic acid phosphatase (rxn10239_c0), EC 3.1.3.4
   H2O + 1,2-dianteisoheptadecanoyl-sn-glycerol 3-phosphate => Phosphate + H+ + 1,2-Dianteisoheptadecanoyl-sn-glycerol  (cytosol)

34. anteisoheptadecanoyl-UDP-glucosyltransferase (monoglucosyl) (rxn10284_c0)
   UDP-glucose + 1,2-Dianteisoheptadecanoyl-sn-glycerol => UDP + Monoglucosyl-1,2 dianteisoheptadecanoylglycerol  (cytosol)

35. anteisoheptadecanoyl-UDP-glucosyltransferase (diglucosyl) (rxn10275_c0)
   UDP-glucose + Monoglucosyl-1,2 dianteisoheptadecanoylglycerol => UDP + Diglucosyl-1,2 dianteisoheptadecanoylglycerol  (cytosol)

36. anteisoheptadecanoyl-lipoteichoic acid synthesis (n=24), linked, unsubstituted (rxn10293_c0), EC 2.7.8.12
   24 CDPglycerol + Diglucosyl-1,2 dianteisoheptadecanoylglycerol => 24 CMP + 24 H+ + Anteisoheptadecanoyllipoteichoic acid (n=24), linked, unsubstituted  (cytosol)

37. anteisoheptadecanoyl-lipoteichoic acid synthesis (n=24), linked, N-acetylglucosamine substituted (rxn10311_c0), EC 2.7.8.-
   24 UDP-N-acetylglucosamine + Anteisoheptadecanoyllipoteichoic acid (n=24), linked, unsubstituted <=> 24 UDP + Anteisoheptadecanoyllipoteichoic acid (n=24), linked, N-acetyl-D-glucosamine  (cytosol)
   Genes: ADEG_RS09960 and ADEG_RS07010

38. anteisoheptadecanoyl-lipoteichoic acid synthesis (n=24), linked, glucose substituted (rxn10302_c0), EC 2.4.1.52
   24 UDP-glucose + Anteisoheptadecanoyllipoteichoic acid (n=24), linked, unsubstituted <=> 24 UDP + Anteisoheptadecanoyllipoteichoic acid (n=24), linked, glucose substituted  (cytosol)
   Genes: ADEG_RS00490

39. anteisoheptadecanoyl-lipoteichoic acid synthesis (n=24), unlinked, D-alanine substituted (rxn10320_c0)
   24 ATP + 24 D-Alanine + Anteisoheptadecanoyllipoteichoic acid (n=24), linked, unsubstituted => 24 PPi + 24 AMP + 48 H+ + Anteisoheptadecanoyllipoteichoic acid (n=24), linked, D-alanine substituted  (cytosol)

40. anteisoheptadecanoyl-glycerol-3-phosphate O-acyltransferase (rxn10206_c0), EC 2.3.1.15
   Glycerol-3-phosphate + fa12coa => CoA + 1-anteisoheptadecanoyl-sn-glycerol 3-phosphate  (cytosol)
   Genes: ADEG_RS06180 and ADEG_RS04840

41. 12-methyl-tetra-decanoyl-ACP:[acyl-carrier-protein] transferase (rxn05451_c0), EC 2.3.1.0
   CoA + 2 H+ + 12-methyl-tetra-decanoyl-ACP <=> fa4coa + ACP  (cytosol)
   Genes: ADEG_RS04850

42. anteisopentadecanoyl-glycerol-3-phosphate O-acyltransferase (rxn10209_c0), EC 2.3.1.15
   Glycerol-3-phosphate + fa4coa => CoA + 1-anteisopentadecanoyl-sn-glycerol 3-phosphate  (cytosol)
   Genes: ADEG_RS06180 and ADEG_RS04840

43. anteisopentadecanoyl-1-acylglycerol-3-phosphate O-acyltransferase (rxn10218_c0), EC 2.3.1.51
   fa4coa + 1-anteisopentadecanoyl-sn-glycerol 3-phosphate => CoA + H+ + 1,2-dianteisopentadecanoyl-sn-glycerol 3-phosphate  (cytosol)
   Genes: ADEG_RS05795

44. anteisopentadecanoyl-phosphatidate cytidylyltransferase (rxn10224_c0), EC 2.7.7.41
   CTP + 1,2-dianteisopentadecanoyl-sn-glycerol 3-phosphate <=> PPi + H+ + CDP-1,2-dianteisopentadecanoylglycerol  (cytosol)
   Genes: ADEG_RS02960

45. 12-methyl-tridecanoyl-ACP:[acyl-carrier-protein] transferase (rxn05455_c0), EC 2.3.1.0
   CoA + 2 H+ + 12-methyl-tridecanoyl-ACP <=> fa1coa + ACP  (cytosol)
   Genes: ADEG_RS04850

46. isotetradecanoyl-1-acylglycerol-3-phosphate O-acyltransferase (rxn10216_c0), EC 2.3.1.51
   fa1coa + 1-isotetradecanoyl-sn-glycerol 3-phosphate => CoA + H+ + 1,2-diisotetradecanoyl-sn-glycerol 3-phosphate  (cytosol)
   Genes: ADEG_RS05795

47. isotetradecanoyl-phosphatidate cytidylyltransferase (rxn10222_c0), EC 2.7.7.41
   CTP + 1,2-diisotetradecanoyl-sn-glycerol 3-phosphate <=> PPi + H+ + CDP-1,2-diisotetradecanoylglycerol  (cytosol)
   Genes: ADEG_RS02960

48. isotetradecanoyl-glycerol-3-phosphate O-acyltransferase (rxn10207_c0), EC 2.3.1.15
   Glycerol-3-phosphate + fa1coa => CoA + 1-isotetradecanoyl-sn-glycerol 3-phosphate  (cytosol)
   Genes: ADEG_RS06180 and ADEG_RS04840

49. 15-methyl-hexa-decanoyl-ACP:[acyl-carrier-protein] transferase (rxn05454_c0), EC 2.3.1.0
   CoA + 2 H+ + 15-methyl-hexa-decanoyl-ACP <=> fa11coa + ACP  (cytosol)
   Genes: ADEG_RS04850

50. isoheptadecanoyl-glycerol-3-phosphate O-acyltransferase (rxn10205_c0), EC 2.3.1.15
   Glycerol-3-phosphate + fa11coa => CoA + 1-isoheptadecanoyl-sn-glycerol 3-phosphate  (cytosol)
   Genes: ADEG_RS06180 and ADEG_RS04840

51. isoheptadecanoyl-1-acylglycerol-3-phosphate O-acyltransferase (rxn10214_c0), EC 2.3.1.51
   fa11coa + 1-isoheptadecanoyl-sn-glycerol 3-phosphate => CoA + H+ + 1,2-diisoheptadecanoyl-sn-glycerol 3-phosphate  (cytosol)
   Genes: ADEG_RS05795

52. isoheptadecanoyl-phosphatidate cytidylyltransferase (rxn10220_c0), EC 2.7.7.41
   CTP + 1,2-diisoheptadecanoyl-sn-glycerol 3-phosphate <=> PPi + H+ + CDP-1,2-diisoheptadecanoylglycerol  (cytosol)
   Genes: ADEG_RS02960

53. isoheptadecanoyl-CDPdiacylglycerol-serine O-phosphatidyltransferase (rxn10226_c0), EC 2.7.8.8
   L-Serine + CDP-1,2-diisoheptadecanoylglycerol => CMP + 2 H+ + Diisoheptadecanoylphosphatidylserine  (cytosol)

54. isoheptadecanoyl-phosphatidylserine decarboxylase (rxn10232_c0), EC 4.1.1.65
   2 H+ + Diisoheptadecanoylphosphatidylserine => CO2 + Diisoheptadecanoylphosphatidylethanolamine  (cytosol)

55. isoheptadecanoyl-CDPdiacylglycerol:sn-glycerol-3-phosphate 3-phosphatidyltransferase (rxn10259_c0), EC 2.7.8.5
   Glycerol-3-phosphate + CDP-1,2-diisoheptadecanoylglycerol => CMP + Diisoheptadecanoylphosphatidylglycerophosphate  (cytosol)

56. isoheptadecanoyl-Phosphatidylglycerophosphate phosphohydrolase (rxn10265_c0), EC 3.1.3.27
   H2O + Diisoheptadecanoylphosphatidylglycerophosphate => Phosphate + H+ + Diisoheptadecanoylphosphatidylglycerol  (cytosol)

57. isoheptadecanoyl-cardiolipin synthase (rxn10337_c0)
   2 Diisoheptadecanoylphosphatidylglycerol => Glycerol + Isoheptadecanoylcardiolipin (B. subtilis)  (cytosol)

58. isoheptadecanoyl-phosphatidic acid phosphatase (rxn10238_c0), EC 3.1.3.4
   H2O + 1,2-diisoheptadecanoyl-sn-glycerol 3-phosphate => Phosphate + H+ + 1,2-Diisoheptadecanoyl-sn-glycerol  (cytosol)

59. isoheptadecanoyl-UDP-glucosyltransferase (monoglucosyl) (rxn10283_c0)
   UDP-glucose + 1,2-Diisoheptadecanoyl-sn-glycerol => UDP + Monoglucosyl-1,2 diisoheptadecanoylglycerol  (cytosol)

60. isoheptadecanoyl-UDP-glucosyltransferase (diglucosyl) (rxn10274_c0)
   UDP-glucose + Monoglucosyl-1,2 diisoheptadecanoylglycerol => UDP + Diglucosyl-1,2 diisoheptadecanoylglycerol  (cytosol)

61. isoheptadecanoyl-lipoteichoic acid synthesis (n=24), linked, unsubstituted (rxn10292_c0), EC 2.7.8.12
   24 CDPglycerol + Diglucosyl-1,2 diisoheptadecanoylglycerol => 24 CMP + 24 H+ + Isoheptadecanoyllipoteichoic acid (n=24), linked, unsubstituted  (cytosol)

62. isoheptadecanoyl-lipoteichoic acid synthesis (n=24), linked, N-acetylglucosamine substituted (rxn10310_c0), EC 2.7.8.-
   24 UDP-N-acetylglucosamine + Isoheptadecanoyllipoteichoic acid (n=24), linked, unsubstituted <=> 24 UDP + Isoheptadecanoyllipoteichoic acid (n=24), linked, N-acetyl-D-glucosamine  (cytosol)
   Genes: ADEG_RS09960 and ADEG_RS07010

63. isoheptadecanoyl-lipoteichoic acid synthesis (n=24), linked, glucose substituted (rxn10301_c0), EC 2.4.1.52
   24 UDP-glucose + Isoheptadecanoyllipoteichoic acid (n=24), linked, unsubstituted <=> 24 UDP + Isoheptadecanoyllipoteichoic acid (n=24), linked, glucose substituted  (cytosol)
   Genes: ADEG_RS00490

64. isoheptadecanoyl-lipoteichoic acid synthesis (n=24), unlinked, D-alanine substituted (rxn10319_c0)
   24 ATP + 24 D-Alanine + Isoheptadecanoyllipoteichoic acid (n=24), linked, unsubstituted => 24 PPi + 24 AMP + 48 H+ + Isoheptadecanoyllipoteichoic acid (n=24), linked, D-alanine substituted  (cytosol)

65. 3-methylbutanoyl-CoA:[acyl-carrier-protein] transferase (rxn05383_c0), EC 2.3.1.0
   Isovaleryl-CoA + ACP <=> CoA + H+ + isovaleryl-ACP  (cytosol)
   Genes: ADEG_RS04850

66. 3-methylbutanoyl-ACP:malonyl-[acyl-carrier-protein] C-acyltransferase (decarboxylating) (rxn05384_c0), EC 2.3.1.0
   Malonyl-acyl-carrierprotein- + isovaleryl-ACP => CO2 + ACP + 5-methyl-3-oxo-hexanoyl-ACP  (cytosol)
   Genes: ADEG_RS04845 and ADEG_RS04865

67. 5-methyl-3-oxo-hexanoyl-ACP:NADP+ oxidoreductase (rxn05385_c0), EC 1.1.1.0
   NADPH + H+ + 5-methyl-3-oxo-hexanoyl-ACP <=> NADP + 5-methyl-3-hydroxy-hexanoyl-ACP  (cytosol)
   Genes: ADEG_RS04855 and ADEG_RS01445

68. 5-methyl-3-hydroxy-hexanoyl-ACP hydro-lyase (rxn05386_c0), EC 4.2.1.0
   5-methyl-3-hydroxy-hexanoyl-ACP => H2O + 5-methyl-trans-hex-2-enoyl-ACP  (cytosol)

69. 5-methyl-trans-hex-2-enoyl-ACP:NAD+ oxidoreductase (A-specific) (rxn05439_c0), EC 1.3.1.0
   NADH + H+ + 5-methyl-trans-hex-2-enoyl-ACP => NAD + 5-methyl-hexanoyl-ACP  (cytosol)
   Genes: ADEG_RS04590

70. 5-methyl-hexanoyl-ACP:malonyl-[acyl-carrier-protein] C-acyltransferase (decarboxylating) (rxn05388_c0), EC 2.3.1.0
   Malonyl-acyl-carrierprotein- + 5-methyl-hexanoyl-ACP => CO2 + ACP + 7-methyl-3-oxo-octanoyl-ACP  (cytosol)
   Genes: ADEG_RS04845 and ADEG_RS04865

71. 7-methyl-3-oxo-octanoyl-ACP:NADP+ oxidoreductase (rxn05389_c0), EC 1.1.1.0
   NADPH + H+ + 7-methyl-3-oxo-octanoyl-ACP <=> NADP + 7-methyl-3-hydroxy-octanoyl-ACP  (cytosol)
   Genes: ADEG_RS04855 and ADEG_RS01445

72. 7-methyl-3-hydroxy-octanoyl-ACP hydro-lyase (rxn05390_c0), EC 4.2.1.0
   7-methyl-3-hydroxy-octanoyl-ACP => H2O + 7-methyl-trans-oct-2-enoyl-ACP  (cytosol)

73. 7-methyl-trans-oct-2-enoyl-ACP:NAD+ oxidoreductase (A-specific) (rxn05440_c0), EC 1.3.1.0
   NADH + H+ + 7-methyl-trans-oct-2-enoyl-ACP => NAD + 7-methyl-octanoyl-ACP  (cytosol)
   Genes: ADEG_RS04590

74. 7-methyl-octanoyl-ACP:malonyl-[acyl-carrier-protein] C-acyltransferase (decarboxylating) (rxn05392_c0), EC 2.3.1.0
   Malonyl-acyl-carrierprotein- + 7-methyl-octanoyl-ACP => CO2 + ACP + 9-methyl-3-oxo-decanoyl-ACP  (cytosol)
   Genes: ADEG_RS04845 and ADEG_RS04865

75. 9-methyl-3-oxo-decanoyl-ACP:NADP+ oxidoreductase (rxn05393_c0), EC 1.1.1.0
   NADPH + H+ + 9-methyl-3-oxo-decanoyl-ACP <=> NADP + 9-methyl-3-hydroxy-decanoyl-ACP  (cytosol)
   Genes: ADEG_RS04855 and ADEG_RS01445

76. 9-methyl-3-hydroxy-decanoyl-ACP hydro-lyase (rxn05394_c0), EC 4.2.1.0
   9-methyl-3-hydroxy-decanoyl-ACP => H2O + 9-methyl-trans-dec-2-enoyl-ACP  (cytosol)

77. 9-methyl-trans-dec-2-enoyl-ACP:NAD+ oxidoreductase (A-specific) (rxn05441_c0), EC 1.3.1.0
   NADH + H+ + 9-methyl-trans-dec-2-enoyl-ACP => NAD + 9-methyl-decanoyl-ACP  (cytosol)
   Genes: ADEG_RS04590

78. 9-methyl-decanoyl-ACP:malonyl-[acyl-carrier-protein] C-acyltransferase (decarboxylating) (rxn05396_c0), EC 2.3.1.0
   Malonyl-acyl-carrierprotein- + 9-methyl-decanoyl-ACP => CO2 + ACP + 11-methyl-3-oxo-dodecanoyl-ACP  (cytosol)
   Genes: ADEG_RS04845 and ADEG_RS04865

79. 11-methyl-3-oxo-dodecanoyl-ACP:NADP+ oxidoreductase (rxn05397_c0), EC 1.1.1.0
   NADPH + H+ + 11-methyl-3-oxo-dodecanoyl-ACP <=> NADP + 11-methyl-3-hydroxy-dodecanoyl-ACP  (cytosol)
   Genes: ADEG_RS04855 and ADEG_RS01445

80. 11-methyl-3-hydroxy-dodecanoyl-ACP hydro-lyase (rxn05398_c0), EC 4.2.1.0
   11-methyl-3-hydroxy-dodecanoyl-ACP => H2O + 11-methyl-trans-dodec-2-enoyl-ACP  (cytosol)

81. 11-methyl-trans-dodec-2-enoyl-ACP:NAD+ oxidoreductase (A-specific) (rxn05442_c0), EC 1.3.1.0
   NADH + H+ + 11-methyl-trans-dodec-2-enoyl-ACP => NAD + 11-methyl-dodecanoyl-ACP  (cytosol)
   Genes: ADEG_RS04590

82. 11-methyl-dodecanoyl-ACP:malonyl-[acyl-carrier-protein] C-acyltransferase (decarboxylating) (rxn05400_c0), EC 2.3.1.0
   Malonyl-acyl-carrierprotein- + 11-methyl-dodecanoyl-ACP => CO2 + ACP + 13-methyl-3-oxo-tetra-decanoyl-ACP  (cytosol)
   Genes: ADEG_RS04845 and ADEG_RS04865

83. 13-methyl-3-oxo-tetra-decanoyl-ACP:NADP+ oxidoreductase (rxn05401_c0), EC 1.1.1.0
   NADPH + H+ + 13-methyl-3-oxo-tetra-decanoyl-ACP <=> NADP + 13-methyl-3-hydroxy-tetra-decanoyl-ACP  (cytosol)
   Genes: ADEG_RS04855 and ADEG_RS01445

84. 13-methyl-3-hydroxy-tetra-decanoyl-ACP hydro-lyase (rxn05402_c0), EC 4.2.1.0
   13-methyl-3-hydroxy-tetra-decanoyl-ACP => H2O + 13-methyl-trans-tetra-dec-2-enoyl-ACP  (cytosol)

85. 13-methyl-trans-tetra-dec-2-enoyl-ACP:NAD+ oxidoreductase (A-specific) (rxn05443_c0), EC 1.3.1.0
   NADH + H+ + 13-methyl-trans-tetra-dec-2-enoyl-ACP => NAD + 13-methyl-tetra-decanoyl-ACP  (cytosol)
   Genes: ADEG_RS04590

86. 13-methyl-tetra-decanoyl-ACP:malonyl-[acyl-carrier-protein] C-acyltransferase (decarboxylating) (rxn05404_c0), EC 2.3.1.0
   Malonyl-acyl-carrierprotein- + 13-methyl-tetra-decanoyl-ACP => CO2 + ACP + 15-methyl-3-oxo-hexa-decanoyl-ACP  (cytosol)
   Genes: ADEG_RS04845 and ADEG_RS04865

87. 15-methyl-3-oxo-hexa-decanoyl-ACP:NADP+ oxidoreductase (rxn05405_c0), EC 1.1.1.0
   NADPH + H+ + 15-methyl-3-oxo-hexa-decanoyl-ACP <=> NADP + 15-methyl-3-hydroxy-hexa-decanoyl-ACP  (cytosol)
   Genes: ADEG_RS04855 and ADEG_RS01445

88. 15-methyl-3-hydroxy-hexa-decanoyl-ACP hydro-lyase (rxn05406_c0), EC 4.2.1.0
   15-methyl-3-hydroxy-hexa-decanoyl-ACP => H2O + 15-methyl-trans-hexa-dec-2-enoyl-ACP  (cytosol)

89. 15-methyl-trans-hexa-dec-2-enoyl-ACP:NAD+ oxidoreductase (A-specific) (rxn05444_c0), EC 1.3.1.0
   NADH + H+ + 15-methyl-trans-hexa-dec-2-enoyl-ACP => NAD + 15-methyl-hexa-decanoyl-ACP  (cytosol)
   Genes: ADEG_RS04590

90. 4-methyl-3-oxo-pentanoyl-ACP:NADP+ oxidoreductase (rxn05410_c0), EC 1.1.1.0
   NADPH + H+ + 4-methyl-3-oxo-pentanoyl-ACP <=> NADP + 4-methyl-3-hydroxy-pentanoyl-ACP  (cytosol)
   Genes: ADEG_RS04855 and ADEG_RS01445

91. 4-methyl-3-oxo-hexanoyl-ACP:NADP+ oxidoreductase (rxn05360_c0), EC 1.1.1.0
   NADPH + H+ + 4-methyl-3-oxo-hexanoyl-ACP <=> NADP + 4-methyl-3-hydroxy-hexanoyl-ACP  (cytosol)
   Genes: ADEG_RS04855 and ADEG_RS01445

92. 4-methyl-3-hydroxy-hexanoyl-ACP hydro-lyase (rxn05361_c0), EC 4.2.1.0
   4-methyl-3-hydroxy-hexanoyl-ACP => H2O + 4-methyl-trans-hex-2-enoyl-ACP  (cytosol)

93. 4-methyl-trans-hex-2-enoyl-ACP:NAD+ oxidoreductase (A-specific) (rxn05433_c0), EC 1.3.1.0
   NADH + H+ + 4-methyl-trans-hex-2-enoyl-ACP => NAD + 4-methyl-hexanoyl-ACP  (cytosol)
   Genes: ADEG_RS04590

94. 4-methyl-hexanoyl-ACP:malonyl-[acyl-carrier-protein] C-acyltransferase (decarboxylating) (rxn05363_c0), EC 2.3.1.0
   Malonyl-acyl-carrierprotein- + 4-methyl-hexanoyl-ACP => CO2 + ACP + 6-methyl-3-oxo-octanoyl-ACP  (cytosol)
   Genes: ADEG_RS04845 and ADEG_RS04865

95. 6-methyl-3-oxo-octanoyl-ACP:NADP+ oxidoreductase (rxn05364_c0), EC 1.1.1.0
   NADPH + H+ + 6-methyl-3-oxo-octanoyl-ACP <=> NADP + 6-methyl-3-hydroxy-octanoyl-ACP  (cytosol)
   Genes: ADEG_RS04855 and ADEG_RS01445